One subsystem of Generated by homology with MetaCyc database (JunGeng/Microbiota-D3), a genome-scale metabolic model of Bifidobacterium catenulatum DSM 16992 = JCM 1194 = LMG 11043: 4 reactions and 3 genes.

reaction | equation | compartment | EC | gene rule | PMID
alcohol dehydrogenase;ethanol dehydrogenase;NAD-dependent alcohol dehydrogenase;ethanol:NAD+ oxidoreductase | ethanol + NAD+ ⇌ acetaldehyde + NADH + H+ | system | 1.1.1.1 | adhE | -
acetaldehyde dehydrogenase (acylating);acetaldehyde dehydrogenase (acetylating);acylating aldehyde dehydrogenase | acetaldehyde + CoA + NAD+ ⇌ acetyl-CoA + NADH + H+ | system | 1.2.1.10 | adhE | -
phosphate acetyltransferase;phosphotransacetylase | acetyl-CoA + phosphate ⇌ acetyl phosphate + CoA | system | 2.3.1.8 | pta | -
acetate kinase | acetate + ATP ⇌ acetyl phosphate + ADP | system | 2.7.2.1 | BBCT_RS03755 | -

Genes: adhE, BBCT_RS03755, pta

Subsystem: ethanolamine utilization